One subsystem of Latilactobacillus_sakei_ELA214064_testmultiplegenomes (TheMEMOLab/SalmonMicrobialGenomeAtlas_SMGA), a genome-scale metabolic model of Latilactobacillus sakei: 60 reactions and 53 genes.
The model file names no subsystems; reactions are grouped by the subsystem or pathway that their identifiers have in BiGG, VMH, KEGG or MetaCyc, so a group may be only a fragment of its pathway.

1. ATP diphosphate lyase cyclizing 3 5 cyclic AMP forming, EC 4.6.1.1
   ATP → H+ + Diphosphate + CAMP  (cytosol)
   Genes: Latilactobacillus_sakei_ELA214064__testmultiplegenomes.RAST.CDS.174

2. ATP AMP phosphotransferase, EC 2.7.4.3
   ATP + H+ + AMP ⇌ 2 ADP  (cytosol)
   Genes: Latilactobacillus_sakei_ELA214064__testmultiplegenomes.RAST.CDS.1958

3. ATP carbamate phosphotransferase, EC 2.7.2.2
   ATP + CO2 + Ammonium ⇌ 2 H+ + ADP + Carbamoyl phosphate  (cytosol)
   Genes: Latilactobacillus_sakei_ELA214064__testmultiplegenomes.RAST.CDS.864 or Latilactobacillus_sakei_ELA214064__testmultiplegenomes.RAST.CDS.1321

4. ATP GDP phosphotransferase, EC 2.7.4.6
   ATP + GDP → ADP + GTP  (cytosol)
   Genes: unknown gene

5. GTP phosphohydrolase, EC 3.6.1.15, 3.6.1.5, 3.6.5.1
   H2O + GTP → H+ + Phosphate + GDP  (cytosol)
   Genes: Latilactobacillus_sakei_ELA214064__testmultiplegenomes.RAST.CDS.938

6. guanosine 3 5 bisdiphosphate 3 diphosphohydrolase, EC 3.1.7.2
   H2O + Guanosine 3',5'-bis(diphosphate) → Diphosphate + GDP  (cytosol)
   Genes: Latilactobacillus_sakei_ELA214064__testmultiplegenomes.RAST.CDS.1763

7. ATP GTP 3 diphosphotransferase, EC 2.7.6.5
   ATP + GTP → 2 H+ + AMP + Guanosine 3'-diphosphate 5'-triphosphate  (cytosol)
   Genes: Latilactobacillus_sakei_ELA214064__testmultiplegenomes.RAST.CDS.1763 or Latilactobacillus_sakei_ELA214064__testmultiplegenomes.RAST.CDS.175

8. GTP pyruvate 2 O phosphotransferase, EC 2.7.1.40
   Pyruvate + GTP → H+ + Phosphoenolpyruvate + GDP  (cytosol)
   Genes: Latilactobacillus_sakei_ELA214064__testmultiplegenomes.RAST.CDS.579

9. dATP pyruvate 2 O phosphotransferase, EC 2.7.1.40
   Pyruvate + DATP ⇌ H+ + Phosphoenolpyruvate + DADP  (cytosol)
   Genes: Latilactobacillus_sakei_ELA214064__testmultiplegenomes.RAST.CDS.579

10. ATP dAMP phosphotransferase, EC 2.7.4.11, 2.7.4.3
   ATP + H+ + DAMP ⇌ ADP + DADP  (cytosol)
   Genes: Latilactobacillus_sakei_ELA214064__testmultiplegenomes.RAST.CDS.1958

11. dGTP pyruvate 2 O phosphotransferase, EC 2.7.1.40
   Pyruvate + DGTP ⇌ H+ + Phosphoenolpyruvate + DGDP  (cytosol)
   Genes: Latilactobacillus_sakei_ELA214064__testmultiplegenomes.RAST.CDS.579

12. ATP dGMP phosphotransferase, EC 2.7.4.12, 2.7.4.8
   ATP + H+ + DGMP ⇌ ADP + DGDP  (cytosol)
   Genes: Latilactobacillus_sakei_ELA214064__testmultiplegenomes.RAST.CDS.828 or Latilactobacillus_sakei_ELA214064__testmultiplegenomes.RAST.CDS.946

13. Inosine 5 triphosphate pyrophosphohydrolase, EC 3.6.1.-, 3.6.1.19, 3.6.1.8
   H2O + ITP → 2 H+ + Diphosphate + IMP  (cytosol)
   Genes: Latilactobacillus_sakei_ELA214064__testmultiplegenomes.RAST.CDS.1286

14. IMP 1 2 hydrolase decyclizing, EC 2.1.2.3, 3.5.4.10
   H2O + IMP ⇌ 5-Formamido-1-(5-phospho-D-ribosyl)imidazole-4-carboxamide  (cytosol)
   Genes: Latilactobacillus_sakei_ELA214064__testmultiplegenomes.RAST.CDS.967

15. 10 Formyltetrahydrofolate 5 phosphoribosyl 5 amino 4 imidazolecarboxamide formyltransferase, EC 2.1.2.3
   10-Formyltetrahydrofolate + 5-Amino-1-(5-Phospho-D-ribosyl)imidazole-4-carboxamide ⇌ 5,6,7,8-Tetrahydrofolate + 5-Formamido-1-(5-phospho-D-ribosyl)imidazole-4-carboxamide  (cytosol)
   Genes: Latilactobacillus_sakei_ELA214064__testmultiplegenomes.RAST.CDS.967

16. 10 Formyltetrahydrofolate 5 phosphoribosylglycinamide formyltransferase, EC 2.1.2.2
   10-Formyltetrahydrofolate + N1-(5-Phospho-D-ribosyl)glycinamide ⇌ H+ + 5,6,7,8-Tetrahydrofolate + N2-Formyl-N1-(5-phospho-D-ribosyl)glycinamide  (cytosol)
   Genes: Latilactobacillus_sakei_ELA214064__testmultiplegenomes.RAST.CDS.968

17. 5 Phosphoribosylformylglycinamide L glutamine amido ligase ADP forming, EC 6.3.5.3
   ATP + H2O + L-Glutamine + N2-Formyl-N1-(5-phospho-D-ribosyl)glycinamide → H+ + ADP + Phosphate + L-Glutamate + 2-(Formamido)-N1-(5-phospho-D-ribosyl)acetamidine  (cytosol)
   Genes: Latilactobacillus_sakei_ELA214064__testmultiplegenomes.RAST.CDS.975 and Latilactobacillus_sakei_ELA214064__testmultiplegenomes.RAST.CDS.972 and (Latilactobacillus_sakei_ELA214064__testmultiplegenomes.RAST.CDS.973 or Latilactobacillus_sakei_ELA214064__testmultiplegenomes.RAST.CDS.974)

18. 2 Formamido N1 5 phosphoribosylacetamidine cyclo ligase ADP forming, EC 6.3.3.1
   ATP + 2-(Formamido)-N1-(5-phospho-D-ribosyl)acetamidine → H+ + ADP + Phosphate + 5-amino-1-(5-phospho-D-ribosyl)imidazole  (cytosol)
   Genes: Latilactobacillus_sakei_ELA214064__testmultiplegenomes.RAST.CDS.969

19. 5 amino 1 5 phospho D ribosylimidazole carbon dioxide ligase ADP forming, EC 6.3.4.18
   ATP + Bicarbonate + 5-amino-1-(5-phospho-D-ribosyl)imidazole → H+ + ADP + Phosphate + 5-phosphoribosyl-5-carboxyaminoimidazole  (cytosol)
   Genes: Latilactobacillus_sakei_ELA214064__testmultiplegenomes.RAST.CDS.56 or Latilactobacillus_sakei_ELA214064__testmultiplegenomes.RAST.CDS.979

20. 5 carboxyamino 1 5 phospho D ribosylimidazole carboxymutase, EC 5.4.99.18
   5-phosphoribosyl-5-carboxyaminoimidazole ⇌ 5-amino-1-(5-phospho-D-ribosyl)imidazole-4-carboxylate  (cytosol)
   Genes: Latilactobacillus_sakei_ELA214064__testmultiplegenomes.RAST.CDS.980

21. 1 5 Phosphoribosyl 5 amino 4 carboxyimidazole L aspartate ligase ADP forming, EC 6.3.2.6
   ATP + L-Aspartate + 5-amino-1-(5-phospho-D-ribosyl)imidazole-4-carboxylate → H+ + ADP + Phosphate + (S)-2-[5-Amino-1-(5-phospho-D-ribosyl)imidazole-4-carboxamido]succinate  (cytosol)
   Genes: Latilactobacillus_sakei_ELA214064__testmultiplegenomes.RAST.CDS.976

22. 1 5 Phosphoribosyl 5 amino 4 N succinocarboxamide imidazole AMP lyase, EC 4.3.2.2
   (S)-2-[5-Amino-1-(5-phospho-D-ribosyl)imidazole-4-carboxamido]succinate ⇌ H+ + Fumarate + 5-Amino-1-(5-Phospho-D-ribosyl)imidazole-4-carboxamide  (cytosol)
   Genes: Latilactobacillus_sakei_ELA214064__testmultiplegenomes.RAST.CDS.57 or Latilactobacillus_sakei_ELA214064__testmultiplegenomes.RAST.CDS.977 or Latilactobacillus_sakei_ELA214064__testmultiplegenomes.RAST.CDS.978

23. 1 5 Phosphoribosyl 5 amino 4 imidazolecarboxamide pyrophosphate phosphoribosyltransferase, EC 2.4.2.7
   H+ + Diphosphate + 5-Amino-1-(5-Phospho-D-ribosyl)imidazole-4-carboxamide ⇌ 5-Phospho-alpha-D-ribose 1-diphosphate + 5a4icamide  (cytosol)
   Genes: Latilactobacillus_sakei_ELA214064__testmultiplegenomes.RAST.CDS.343

24. AMP diphosphate phospho D ribosyltransferase, EC 2.4.2.7, 2.4.2.8
   5-Phospho-alpha-D-ribose 1-diphosphate + Adenine → H+ + Diphosphate + AMP  (cytosol)
   Genes: Latilactobacillus_sakei_ELA214064__testmultiplegenomes.RAST.CDS.343

25. 5 phosphoribosylamine diphosphate phospho alpha D ribosyltransferase glutamate amidating, EC 2.4.2.14
   H2O + 5-Phospho-alpha-D-ribose 1-diphosphate + L-Glutamine → H+ + Diphosphate + L-Glutamate + 5-Phospho-beta-D-ribosylamine  (cytosol)
   Genes: Latilactobacillus_sakei_ELA214064__testmultiplegenomes.RAST.CDS.970 or Latilactobacillus_sakei_ELA214064__testmultiplegenomes.RAST.CDS.971

26. 5 Phospho D ribosylamine glycine ligase ADP forming, EC 6.3.4.13
   ATP + Glycine + 5-Phospho-beta-D-ribosylamine → H+ + ADP + Phosphate + N1-(5-Phospho-D-ribosyl)glycinamide  (cytosol)
   Genes: Latilactobacillus_sakei_ELA214064__testmultiplegenomes.RAST.CDS.966

27. IMP diphosphate phospho D ribosyltransferase, EC 2.4.2.8
   5-Phospho-alpha-D-ribose 1-diphosphate + Hypoxanthine → H+ + Diphosphate + IMP  (cytosol)
   Genes: Latilactobacillus_sakei_ELA214064__testmultiplegenomes.RAST.CDS.1250

28. IMP NAD plus oxidoreductase, EC 1.1.1.205
   H2O + NAD+ + IMP ⇌ H+ + NADH + Xanthosine 5'-phosphate  (cytosol)
   Genes: Latilactobacillus_sakei_ELA214064__testmultiplegenomes.RAST.CDS.1892 or Latilactobacillus_sakei_ELA214064__testmultiplegenomes.RAST.CDS.1284

29. Xanthosine 5 phosphate L glutamine amido ligase AMP forming, EC 6.3.5.2
   ATP + H2O + L-Glutamine + Xanthosine 5'-phosphate → 3 H+ + Diphosphate + AMP + L-Glutamate + GMP  (cytosol)
   Genes: Latilactobacillus_sakei_ELA214064__testmultiplegenomes.RAST.CDS.798 or Latilactobacillus_sakei_ELA214064__testmultiplegenomes.RAST.CDS.798

30. ATP GMP phosphotransferase, EC 2.7.4.8
   ATP + H+ + GMP ⇌ ADP + GDP  (cytosol)
   Genes: Latilactobacillus_sakei_ELA214064__testmultiplegenomes.RAST.CDS.946 or Latilactobacillus_sakei_ELA214064__testmultiplegenomes.RAST.CDS.828

31. inosine 5 phosphate NADP plus oxidoreductase aminating, EC 1.6.6.8, 1.7.1.7
   2 H+ + GMP + NADPH → Ammonium + NADP+ + IMP  (cytosol)
   Genes: Latilactobacillus_sakei_ELA214064__testmultiplegenomes.RAST.CDS.1576

32. IMP L aspartate ligase GDP forming, EC 6.3.4.4
   GTP + L-Aspartate + IMP → 2 H+ + Phosphate + GDP + N6-(1,2-Dicarboxyethyl)-AMP  (cytosol)
   Genes: Latilactobacillus_sakei_ELA214064__testmultiplegenomes.RAST.CDS.871

33. N6 1 2 dicarboxyethylAMP AMP lyase fumarate forming, EC 4.3.2.2
   N6-(1,2-Dicarboxyethyl)-AMP ⇌ AMP + Fumarate  (cytosol)
   Genes: (Latilactobacillus_sakei_ELA214064__testmultiplegenomes.RAST.CDS.977 or Latilactobacillus_sakei_ELA214064__testmultiplegenomes.RAST.CDS.978 or Latilactobacillus_sakei_ELA214064__testmultiplegenomes.RAST.CDS.57) or (Latilactobacillus_sakei_ELA214064__testmultiplegenomes.RAST.CDS.978 or Latilactobacillus_sakei_ELA214064__testmultiplegenomes.RAST.CDS.977 or Latilactobacillus_sakei_ELA214064__testmultiplegenomes.RAST.CDS.57)

34. GMP diphosphate 5 phospho alpha D ribosyltransferase, EC 2.4.2.22, 2.4.2.7, 2.4.2.8
   5-Phospho-alpha-D-ribose 1-diphosphate + Guanine → H+ + Diphosphate + GMP  (cytosol)
   Genes: Latilactobacillus_sakei_ELA214064__testmultiplegenomes.RAST.CDS.1250

35. XMP pyrophosphate phosphoribosyltransferase, EC 2.4.2.22, 2.4.2.8
   5-Phospho-alpha-D-ribose 1-diphosphate + Xanthine → H+ + Diphosphate + Xanthosine 5'-phosphate  (cytosol)
   Genes: Latilactobacillus_sakei_ELA214064__testmultiplegenomes.RAST.CDS.55

36. ADP ribose ribophosphohydrolase, EC 3.6.1.-, 3.6.1.13, 3.6.1.21
   H2O + ADPribose → 2 H+ + AMP + Alpha-D-Ribose 5-phosphate  (cytosol)
   Genes: Latilactobacillus_sakei_ELA214064__testmultiplegenomes.RAST.CDS.1860 or Latilactobacillus_sakei_ELA214064__testmultiplegenomes.RAST.CDS.23

37. Adenosine ribohydrolase, EC 3.2.2.1, 3.2.2.7, 3.2.2.8
   H2O + Adenosine ⇌ Adenine + D-Ribose  (cytosol)
   Genes: Latilactobacillus_sakei_ELA214064__testmultiplegenomes.RAST.CDS.1910

38. Adenine aminohydrolase, EC 3.5.4.2
   H2O + H+ + Adenine → Ammonium + Hypoxanthine  (cytosol)
   Genes: Latilactobacillus_sakei_ELA214064__testmultiplegenomes.RAST.CDS.847 or Latilactobacillus_sakei_ELA214064__testmultiplegenomes.RAST.CDS.1177

39. Inosine ribohydrolase, EC 3.2.2.1, 3.2.2.2, 3.2.2.8
   H2O + Inosine ⇌ D-Ribose + Hypoxanthine  (cytosol)
   Genes: Latilactobacillus_sakei_ELA214064__testmultiplegenomes.RAST.CDS.1910 or Latilactobacillus_sakei_ELA214064__testmultiplegenomes.RAST.CDS.1631

40. inosine phosphate alpha D ribosyltransferase, EC 2.4.2.1, 2.4.2.15
   Phosphate + Inosine ⇌ Alpha-D-Ribose 1-phosphate + Hypoxanthine  (cytosol)
   Genes: Latilactobacillus_sakei_ELA214064__testmultiplegenomes.RAST.CDS.1833

41. Deoxyinosine orthophosphate ribosyltransferase, EC 2.4.2.1, 2.4.2.4
   Phosphate + Deoxyinosine ⇌ Hypoxanthine + 2-Deoxy-D-ribose 1-phosphate  (cytosol)
   Genes: Latilactobacillus_sakei_ELA214064__testmultiplegenomes.RAST.CDS.1833

42. Deoxyguanosine orthophosphate ribosyltransferase, EC 2.4.2.1, 2.4.2.4
   Phosphate + Deoxyguanosine ⇌ Guanine + 2-Deoxy-D-ribose 1-phosphate  (cytosol)
   Genes: Latilactobacillus_sakei_ELA214064__testmultiplegenomes.RAST.CDS.1833

43. Deoxyadenosine orthophosphate ribosyltransferase, EC 2.4.2.1
   Phosphate + Deoxyadenosine ⇌ Adenine + 2-Deoxy-D-ribose 1-phosphate  (cytosol)
   Genes: Latilactobacillus_sakei_ELA214064__testmultiplegenomes.RAST.CDS.1833

44. Adenosine phosphate alpha D ribosyltransferase, EC 2.4.2.1
   Phosphate + Adenosine ⇌ Adenine + Alpha-D-Ribose 1-phosphate  (cytosol)
   Genes: Latilactobacillus_sakei_ELA214064__testmultiplegenomes.RAST.CDS.1833

45. guanosine phosphate alpha D ribosyltransferase, EC 2.4.2.1, 2.4.2.15
   Phosphate + Guanosine ⇌ Alpha-D-Ribose 1-phosphate + Guanine  (cytosol)
   Genes: Latilactobacillus_sakei_ELA214064__testmultiplegenomes.RAST.CDS.1833

46. Guanosine ribohydrolase, EC 3.2.2.1, 3.2.2.8
   H2O + Guanosine ⇌ D-Ribose + Guanine  (cytosol)
   Genes: Latilactobacillus_sakei_ELA214064__testmultiplegenomes.RAST.CDS.1631

47. Xanthosine ribohydrolase, EC 3.2.2.1, 3.2.2.8
   H2O + Xanthosine ⇌ D-Ribose + Xanthine  (cytosol)
   Genes: Latilactobacillus_sakei_ELA214064__testmultiplegenomes.RAST.CDS.1631

48. Xanthosine orthophosphate ribosyltransferase, EC 2.4.2.-, 2.4.2.1
   Phosphate + Xanthosine ⇌ Alpha-D-Ribose 1-phosphate + Xanthine  (cytosol)
   Genes: Latilactobacillus_sakei_ELA214064__testmultiplegenomes.RAST.CDS.1833

49. Adenosine aminohydrolase, EC 3.5.4.4
   H2O + H+ + Adenosine → Ammonium + Inosine  (cytosol)
   Genes: Latilactobacillus_sakei_ELA214064__testmultiplegenomes.RAST.CDS.849 or Latilactobacillus_sakei_ELA214064__testmultiplegenomes.RAST.CDS.850

50. ATP deoxyadenosine 5 phosphotransferase, EC 2.7.1.76
   ATP + Deoxyadenosine → H+ + ADP + DAMP  (cytosol)
   Genes: Latilactobacillus_sakei_ELA214064__testmultiplegenomes.RAST.CDS.1410 and Latilactobacillus_sakei_ELA214064__testmultiplegenomes.RAST.CDS.1410

51. Deoxyadenosine aminohydrolase, EC 3.5.4.4
   H2O + H+ + Deoxyadenosine → Ammonium + Deoxyinosine  (cytosol)
   Genes: Latilactobacillus_sakei_ELA214064__testmultiplegenomes.RAST.CDS.850 or Latilactobacillus_sakei_ELA214064__testmultiplegenomes.RAST.CDS.849

52. XTP pyrophosphohydrolase, EC 3.6.1.-, 3.6.1.19, 3.6.1.66
   H2O + XTP → 2 H+ + Diphosphate + Xanthosine 5'-phosphate  (cytosol)
   Genes: Latilactobacillus_sakei_ELA214064__testmultiplegenomes.RAST.CDS.1286

53. 2 Deoxyinosine 5 triphosphate pyrophosphohydrolase, EC 3.6.1.-, 3.6.1.19
   H2O + DITP(4-) → 2 H+ + Diphosphate + DIMP C10H12N4O7P  (cytosol)
   Genes: Latilactobacillus_sakei_ELA214064__testmultiplegenomes.RAST.CDS.1286

54. R06605
   5hxudidzcba → CO2 + alltn_R  (cytosol)
   Genes: unknown gene

55. 2 Deoxyadenosine 5 diphosphate oxidized thioredoxin 2 oxidoreductase, EC 1.17.4.1
   ADP + Reduced thioredoxin → H2O + DADP + Oxidized thioredoxin  (cytosol)
   Genes: Latilactobacillus_sakei_ELA214064__testmultiplegenomes.RAST.CDS.678 and Latilactobacillus_sakei_ELA214064__testmultiplegenomes.RAST.CDS.677 and Latilactobacillus_sakei_ELA214064__testmultiplegenomes.RAST.CDS.911

56. 2 Deoxyadenosine 5 triphosphate oxydized thioredoxin 2 oxidoreductase, EC 1.17.4.2
   ATP + Reduced thioredoxin → H2O + DATP + Oxidized thioredoxin  (cytosol)
   Genes: Latilactobacillus_sakei_ELA214064__testmultiplegenomes.RAST.CDS.160

57. 2 Deoxyguanosine 5 diphosphate oxidized thioredoxin 2 oxidoreductase, EC 1.17.4.1
   GDP + Reduced thioredoxin → H2O + DGDP + Oxidized thioredoxin  (cytosol)
   Genes: (Latilactobacillus_sakei_ELA214064__testmultiplegenomes.RAST.CDS.911 and Latilactobacillus_sakei_ELA214064__testmultiplegenomes.RAST.CDS.678 and Latilactobacillus_sakei_ELA214064__testmultiplegenomes.RAST.CDS.677) or (Latilactobacillus_sakei_ELA214064__testmultiplegenomes.RAST.CDS.1299 or Latilactobacillus_sakei_ELA214064__testmultiplegenomes.RAST.CDS.1943)

58. 2 Deoxyguanosine 5 triphosphate oxydized thioredoxin 2 oxidoreductase, EC 1.17.4.2
   GTP + Reduced thioredoxin → H2O + DGTP + Oxidized thioredoxin  (cytosol)
   Genes: Latilactobacillus_sakei_ELA214064__testmultiplegenomes.RAST.CDS.160

59. ATP deoxyguanosine 5 phosphotransferase, EC 2.7.1.113
   ATP + Deoxyguanosine → H+ + ADP + DGMP  (cytosol)
   Genes: Latilactobacillus_sakei_ELA214064__testmultiplegenomes.RAST.CDS.1410 and Latilactobacillus_sakei_ELA214064__testmultiplegenomes.RAST.CDS.1410

60. 2 Deoxyguanosine 5 monophosphate phosphohydrolase, EC 3.1.3.5
   H2O + DGMP → Phosphate + Deoxyguanosine  (cytosol)
   Genes: Latilactobacillus_sakei_ELA214064__testmultiplegenomes.RAST.CDS.1620

Subsystem: Purine metabolism